Path2Models BMID000000142639: Pyruvate metabolism
Organism: Chlamydia trachomatis L3/404/LN
23 reactions and 26 genes.
The model assigns no subsystems; reactions are grouped by the KEGG pathway of their KEGG reaction, so a group may be only a fragment of its pathway. Arrows are two-way because the pipeline did not curate directions.

1. Acetyl-CoA:carbon-dioxide ligase (ADP-forming) (MNXR358_i), EC 6.4.1.2
   H(+) + malonyl-CoA(5-) + ADP + phosphate <-> acetyl-CoA(4-) + ATP + bicarbonate  (intracellular)
   Genes: L3404_00125 or L3404_00126 or L3404_00270 or L3404_00298

2. acetyl-CoA:enzyme N6-(dihydrolipoyl)lysine S-acetyltransferase (MNXR15075_i), EC 2.3.1.12
   dihydrolipoylprotein + acetyl-CoA(4-) <-> CoA + [Dihydrolipoyllysine-residue acetyltransferase] S-acetyldihydrolipoyllysine  (intracellular)
   Genes: L3404_00252 or L3404_00250 or L3404_00251 or L3404_00585

3. R03270 (MNXR59470_i), EC 1.2.4.1
   H(+) + [Dihydrolipoyllysine-residue acetyltransferase] S-acetyldihydrolipoyllysine + Thiamine diphosphate <-> 2-Hydroxyethyl-ThPP + Enzyme N6-(lipoyl)lysine  (intracellular)
   Genes: L3404_00250 or L3404_00251 or L3404_00252 or L3404_00585

4. pyruvate:thiamin diphosphate acetaldehydetransferase (decarboxylating) (MNXR59103_i), EC 1.2.4.1, 2.2.1.6, 4.1.1.1
   H(+) + H(+) + pyruvate + Thiamine diphosphate <-> CO(2) + 2-Hydroxyethyl-ThPP  (intracellular)
   Genes: L3404_00250 or L3404_00251 or L3404_00252 or L3404_00585 or MetaCyc_GJU4_259_MONOMER or MetaCyc_GJU4_260_MONOMER or MetaCyc_GJU4_261_MONOMER

5. GTP:oxaloacetate carboxy-lyase (adding GTP;phosphoenolpyruvate-forming) (MNXR55831_i), EC 4.1.1.32
   H(+) + oxaloacetate + GTP <-> CO(2) + GDP(2-) + phosphoenolpyruvate  (intracellular)
   Genes: L3404_00750 or MetaCyc_GJU4_751_MONOMER

6. ITP:oxaloacetate carboxy-lyase (adding ITP; phosphoenolpyruvate-forming) (MNXR57656_i), EC 4.1.1.32, 4.1.1.49
   H(+) + CO(2) + phosphoenolpyruvate + IDP <-> ITP(3-) + oxaloacetate  (intracellular)
   Genes: L3404_00750

7. (S)-malate:NAD+ oxidoreductase (MNXR3464_i), EC 1.1.1.299, 1.1.1.37, 1.1.1.38
   H(+) + NADH(2-) + oxaloacetate <-> NAD(+) + (S)-malate  (intracellular)
   Genes: L3404_00390

8. (S)-malate hydro-lyase (fumarate-forming) (MNXR2338_i), EC 4.2.1.2
   H2O + fumarate(2-) <-> (S)-malate  (intracellular)
   Genes: L3404_00911

9. (S)-malate:NADP+ oxidoreductase (MNXR3468_i), EC 1.1.1.299, 1.1.1.82
   H(+) + oxaloacetate + NADPH <-> NADP(+) + (S)-malate  (intracellular)
   Genes: L3404_00390 or MetaCyc_GJU4_397_MONOMER

10. (S)-malate:NAD+ oxidoreductase (decarboxylating) (MNXR3470_i), EC 1.1.1.38, 1.1.1.39, 1.1.1.40, 4.1.1.3
   NAD(+) + (S)-malate <-> NADH(2-) + CO(2) + pyruvate  (intracellular)
   Genes: MetaCyc_GJU4_397_MONOMER

11. pyruvate:ferredoxin 2-oxidoreductase (CoA-acetylating) (MNXR56605_i), EC 1.2.7.-, 1.2.7.1
   H(+) + CO(2) + reduced ferredoxin + acetyl-CoA(4-) <-> CoA + oxidized ferredoxin + pyruvate  (intracellular)
   Genes: L3404_00250 or L3404_00251 or L3404_00252 or L3404_00585

12. ATP:pyruvate 2-O-phosphotransferase (MNXR4545_i), EC 2.7.1.40
   pyruvate + ATP <-> H(+) + ADP + phosphoenolpyruvate  (intracellular)
   Genes: L3404_00343 or L3404_00526 or MetaCyc_GJU4_351_MONOMER

13. NTP:pyruvate O2-phosphotransferase (MNXR15015_i), EC 2.7.1.40
   pyruvate + ribonucleoside triphosphate <-> ribonucleoside diphosphate + phosphoenolpyruvate  (intracellular)
   Genes: L3404_00343

14. ATP:oxaloacetate carboxy-lyase (transphosphorylating;phosphoenolpyruvate-forming) (MNXR4383_i), EC 4.1.1.49
   CO(2) + ADP + phosphoenolpyruvate <-> ATP + oxaloacetate  (intracellular)
   Genes: L3404_00750 or MetaCyc_GJU4_751_MONOMER

15. phosphate:oxaloacetate carboxy-lyase (adding phosphate;phosphoenolpyruvate-forming) (MNXR4381_i), EC 4.1.1.31
   H(+) + oxaloacetate + phosphate <-> CO(2) + H2O + phosphoenolpyruvate  (intracellular)
   Genes: L3404_00750

16. (S)-Malate:NADP+ oxidoreductase(oxaloacetate-decarboxylating) (MNXR3471_i), EC 1.1.1.38, 1.1.1.39, 1.1.1.40, 4.1.1.3
   CO(2) + pyruvate + NADPH <-> NADP(+) + (S)-malate  (intracellular)
   Genes: MetaCyc_GJU4_397_MONOMER

17. diphosphate:oxaloacetate carboxy-lyase (transphosphorylating;phosphoenolpyruvate-forming) (MNXR6073_i), EC 4.1.1.38
   CO(2) + phosphoenolpyruvate + phosphate <-> diphosphate(3-) + oxaloacetate  (intracellular)
   Genes: MetaCyc_GJU4_751_MONOMER

18. ATP:pyruvate,water phosphotransferase (MNXR4414_i), EC 2.7.9.2
   H2O + pyruvate + ATP <-> 2 H(+) + AMP + phosphoenolpyruvate + phosphate  (intracellular)
   Genes: L3404_00343

19. Acetyl-CoA:formate C-acetyltransferase (MNXR4175_i), EC 1.97.1.4, 2.3.1.54
   CoA + pyruvate <-> acetyl-CoA(4-) + formate  (intracellular)
   Genes: L3404_00250 or L3404_00251 or L3404_00252 or L3404_00585

20. (R)-Lactate:NAD+ oxidoreductase (MNXR3212_i), EC 1.1.1.28
   H(+) + NADH(2-) + pyruvate <-> (R)-lactate + NAD(+)  (intracellular)

21. enzyme N6-(dihydrolipoyl)lysine:NAD+ oxidoreductase (MNXR60456_i), EC 1.8.1.4
   H(+) + NADH(2-) + Enzyme N6-(lipoyl)lysine <-> dihydrolipoylprotein + NAD(+)  (intracellular)
   Genes: L3404_00585 or L3404_00056 or L3404_00057 or L3404_00415 or L3404_00352 or L3404_00250 or L3404_00251 or L3404_00252

22. (S)-Lactate:NAD+ oxidoreductase (MNXR3215_i), EC 1.1.1.27
   H(+) + NADH(2-) + pyruvate <-> (S)-lactate + NAD(+)  (intracellular)

23. Succinate:ubiquinone oxidoreductase (MNXR35686_i), EC 1.3.5.1
   succinate(2-) + Ubiquinone <-> Ubiquinol + fumarate(2-)  (intracellular)
   Genes: L3404_00619 or L3404_00620 or L3404_00621

Genes: L3404_00250, L3404_00251, L3404_00252, L3404_00585, MetaCyc_GJU4_259_MONOMER, MetaCyc_GJU4_260_MONOMER, MetaCyc_GJU4_261_MONOMER, L3404_00343, L3404_00526, MetaCyc_GJU4_351_MONOMER, L3404_00056, L3404_00057, L3404_00415, L3404_00352, L3404_00750, MetaCyc_GJU4_751_MONOMER, L3404_00911, L3404_00390, L3404_00125, L3404_00126, L3404_00270, L3404_00298, L3404_00619, L3404_00620, L3404_00621, MetaCyc_GJU4_397_MONOMER